Model Exported from COBRA Toolbox (emilpaulitz/PCM): MetaCyc:phylloquinol biosynthesis
Organism: Arabidopsis thaliana
3 reactions and 3 genes.

reaction | equation | compartment | EC | gene rule | PMID
phytyl-diphosphate:2-carboxy-1,4-naphthoquinone phytyltransferase | [PR010401] Phytyl_diphosphate + 2-Carboxy-1,4-naphthoquinone → CO2, carbon dioxide + Diphosphate, Pyrophosphate + 2-Phytyl-1,4-naphthoquinone | chloroplast | 2.5.1.130 | ABC4 | -
NADPH:demethylphylloquinone oxidoreductase | NADPH + H+, proton + 2-Phytyl-1,4-naphthoquinone ⇌ NADP+ + Demethylphylloquinol | chloroplast | 1.6.5.12 | NDC1 | -
S-adenosyl-L-methionine:2-phytyl-1,4-naphthoquinol C-methyltransferase | S-Adenosylmethionine + Demethylphylloquinol ⇌ Adenosylhomocysteine + H+, proton + Phylloquinol | chloroplast | 2.1.1.329 | MENG | -

Genes: MENG, NDC1, ABC4